Thiamine metabolism in Lactiplantibacillus plantarum
Subsystem of Lactobacillus plantarum strain RI-011 (Tjmoutinho/Lactobacillus), a genome-scale metabolic model of Lactiplantibacillus plantarum. It holds 8 reactions and 7 genes.
The model file names no subsystems; reactions are grouped by the subsystem or pathway that their identifiers have in BiGG, VMH, KEGG or MetaCyc, so a group may be only a fragment of its pathway.

- ATP + Thiamin <=> AMP + TPP + H+ in the cytosol. ATP:thiamine diphosphotransferase (EC 2.7.6.2), encoded by 1590_._360_._peg_._590.
- ATP + H+ + Thiamine phosphate <=> ADP + TPP in the cytosol. ATP:thiamin-phosphate phosphotransferase (EC 2.7.4.16), encoded by 1590_._360_._peg_._686.
- H2O + Thiamin => H+ + Toxopyrimidine + 4-Methyl-5--2-hydroxyethyl-thiazole in the cytosol. Thiamin hydrolase (EC 3.5.99.2), encoded by 1590_._360_._peg_._2438.
- ATP + Toxopyrimidine <=> ADP + H+ + 4-Amino-5-phosphomethyl-2-methylpyrimidine in the cytosol. ATP:4-amino-5-hydroxymethyl-2-methylpyrimidine 5-phosphotransferase (EC 2.7.1.49), encoded by 1590_._360_._peg_._2340.
- ATP + H+ + 4-Amino-5-phosphomethyl-2-methylpyrimidine <=> ADP + 4-Amino-2-methyl-5-diphosphomethylpyrimidine in the cytosol. ATP:4-amino-2-methyl-5-phosphomethylpyrimidine phosphotransferase (EC 2.7.4.7), encoded by 1590_._360_._peg_._2340.
- 4-Methyl-5--2-phosphoethyl-thiazole + 4-Amino-2-methyl-5-diphosphomethylpyrimidine <=> PPi + Thiamine phosphate in the cytosol. 2-methyl-4-amino-5-hydroxymethylpyrimidine-diphosphate:4-methyl-5-(2-phosphoethyl)-thiazole 2-methyl-4-aminopyridine-5-methenyltransferase (EC 2.5.1.3), encoded by 1590_._360_._peg_._2341.
- ATP + 4-Methyl-5--2-hydroxyethyl-thiazole <=> ADP + H+ + 4-Methyl-5--2-phosphoethyl-thiazole in the cytosol. ATP:4-methyl-5-(2-hydroxyethyl)-thiazole 2-phosphotransferase (EC 2.7.1.50), encoded by 1590_._360_._peg_._2339.
- Pyruvate + H+ + Glyceraldehyde3-phosphate => CO2 + 1-deoxy-D-xylulose5-phosphate in the cytosol. 1-Deoxy-D-xylulose-5-phosphate pyruvate-lyase (carboxylating) (EC 2.2.1.7), encoded by 1590_._360_._peg_._1691.